AGORA2 Staphylococcus epidermidis VCU065, a genome-scale metabolic model of Staphylococcus epidermidis VCU065: subsystems with one or two reactions

Polycyclic aromatic hydrocarbon degradation
- 1-Hydroxy-2-naphthoate + 2 H+ + NADH + O2 => 1,2-Naphthalenediol + CO2 + H2O + NAD+ in the cytosol. Salicylate hydroxylase (EC 1.14.13.1), encoded by SEVCU065_RS00045.
- H+ + NADH + O2 + Salicylic acid, o-Hydroxybenzoic acid => Catechol + CO2 + H2O + NAD+ in the cytosol. salicylate,NADH:oxygen oxidoreductase (1-hydroxylating, decarboxylating) (EC 1.14.13.1), encoded by SEVCU065_RS00045.

Benzoate degradation
- 2-Hydroxymuconate <=> 4-Oxalocrotonate in the cytosol. 4-oxalocrotonate tautomerase (EC 5.3.2.6), encoded by SEVCU065_RS06590.
- 2-Carboxy-2,5-dihydro-5-oxofuran-2-acetate + H+ => 5-Oxo-4,5-dihydrofuran-2-acetate + CO2 in the cytosol. 4-carboxymuconolactone decarboxylase (EC 4.1.1.44), encoded by WP_002485159.1.

Zeatin biosynthesis
- ATP + Dimethylallyl diphosphate + H+ <=> Isopentenyladenosine-5-triphosphate + Diphosphate in the cytosol. 2-Isopentenyl-diphosphate:ATP delta2-isopentenyltransferase, encoded by WP_002485036.1 or SEVCU065_RS03875.
- ADP + Dimethylallyl diphosphate + H+ <=> Isopnetenyladenosine-5-diphosphate + Diphosphate in the cytosol. 2-Isopentenyl-diphosphate:ADP delta2-isopentenyltransferase, encoded by WP_002485036.1 or SEVCU065_RS03875.

D-Arginine and D-ornithine metabolism
- 2-Oxocarboxylate + D-arginine <=> 5-Guanidino-2-oxopentanoate + D-Amino acid + H+ in the cytosol. D-Arginine:2-oxoglutarate aminotransferase, encoded by dat [WP_001830829.1].
- 2-Oxocarboxylate + D-ornithinium(1+) <=> 5-amino-2-oxopentanoic acid + D-Amino acid + H+ in the cytosol. D-Ornithine:2-oxoglutarate aminotransferase, encoded by dat [WP_001830829.1].

Toluene degradation
- (Hydroxymethylphenyl)succinyl-CoA + NAD+ <=> Benzoylsuccinyl-CoA + H+ + NADH in the cytosol. (3S)-3-Hydroxyacyl-CoA:NAD+ oxidoreductase, encoded by SEVCU065_RS09060 or EQW00_RS03020 [WP_002438397.1] or SEVCU065_RS00250.
- 4-Methylmuconolactone <=> 3-Methylmuconolactone in the cytosol. 4-Carboxymethyl-4-methylbut-2-en-1,4-olide methylmutase, encoded by WP_001831735.1.

Aminobenzoate degradation
- 4-nitrophenyl phosphate(2-) + H2O => H+ + phosphate + 4-Hydroxynitrobenzene, p-Nitrophenol in the cytosol. 4-Nitrophenyl phosphate phosphohydrolase (EC 3.1.3.1, 3.1.3.2, 3.1.3.41), encoded by EQW00_RS01715 [WP_002456720.1] or uptA [WP_001831584.1] or SEVCU065_RS02170.
- Benzamide + H2O => benzoate + Ammonium in the cytosol. Acylamide aminohydrolase (EC 3.5.1.4), encoded by SEVCU065_RS10655.

Plant polysaccharide degradation
- Apigenin 7-O-beta-D-glucoside + UDP-apiose <=> Apigenin 7-O-[beta-D-apiosyl-(1->2)-beta-D-glucoside] + H+ + UDP in the cytosol. UDP-apiose:apigenin 7-O-beta-D-glucoside 2-O-beta-D-apiofuranosyltransferase, encoded by SEVCU065_RS04040.

Indole alkaloid biosynthesis
- 17-O-Acetylnorajmaline + NADP+ <=> 1,2-Dihydrovomilenine + 2 H+ + NADPH in the cytosol. 17-O-acetylnorajmaline:NADP+ oxidoreductase, encoded by EQW00_RS01815 [WP_002456704.1].

Atrazine degradation
- Biuret + H2O <=> Allophanate + Ammonium in the cytosol. biuret amidohydrolase, encoded by SEVCU065_RS03215 or def [WP_001831696.1] or SEVCU065_RS05735.
- Biuret + H2O + H+ <=> CO2 + Ammonium + Urea in the cytosol. Biuret amidohydrolase, encoded by SEVCU065_RS05735 or SEVCU065_RS03215 or def [WP_001831696.1].

C5-branched dibasic acid metabolism
- (3S)-Citryl-CoA <=> Acetyl-CoA + H+ + Oxaloacetate in the cytosol. (3S)-citryl-CoA oxaloacetate-lyase (acetyl-CoA-forming), encoded by WP_002485886.1 or SEVCU065_RS02820.
- 2-Oxobutanoate + CO2 <=> H+ + Methyloxaloacetate in the cytosol. methyloxaloacetate carboxy-lyase (2-oxobutanoate-forming), encoded by mvaD [WP_001832151.1] or SEVCU065_RS10250.

Oxidative phosphorylation
- 4 H+ [cytosol] + 0.5 O2 [cytosol] + Ubiquinol-8 [cytosol] => H2O [cytosol] + 4 H+ [extracellular space] + Ubiquinone-8 [cytosol]. Cytochrome Cbb3 oxidase (Ubiquinol) (EC 1.10.3.10), encoded by 904324.3.1752_12.peg or 904324.3.1753_11.peg or 904324.3.1754_9.peg or 904324.3.1755_10.peg.
- H2O + Diphosphate => H+ + 2 phosphate in the cytosol. Inorganic Diphosphatase (EC 3.6.1.1), encoded by WP_002485870.1 or SEVCU065_RS03420.

Steroid metabolism
- 25(S)-trihydroxycoprostanoyl-CoA + NAD+ <=> 3a,7a-Dihydroxy-5b-24-oxocholestanoyl-CoA + H+ + NADH in the cytosol. 3alpha,7alpha,24-trihydroxy-5beta-cholestanoyl-CoA oxidoreductase (NAD), encoded by EQW00_RS03020 [WP_002438397.1] or SEVCU065_RS00250 or SEVCU065_RS09060.

Nicotine degradation
- 2,3-Dimethylmalate <=> Propionate + Pyruvate in the cytosol. 2,3-Dimethylmalate pyruvate-lyase, encoded by WP_002485272.1.

tRNA Charging
- L-Glutamyl-tRNA(Glu) + H+ + NADPH => L-Glutamate 1-semialdehyde + NADP+ + tRNA (Glu) in the cytosol. glutamyl-tRNA reductase (EC 1.2.1.70), encoded by SEVCU065_RS10465 or WP_002485649.1.
- ATP + L-glutamate + tRNA (Glu) => AMP + L-Glutamyl-tRNA(Glu) + Diphosphate in the cytosol. Glutamyl-tRNA synthetase (EC 6.1.1.17), encoded by SEVCU065_RS07215.

Geraniol degradation
- H2O + NAD+ + trans-Citral <=> Geranic acid + 2 H+ + NADH in the cytosol. geranial:NAD+ oxidoreductase, encoded by SEVCU065_RS06445 or EQW00_RS07295 [WP_001831123.1].
- 3-Hydroxy-5-methylhex-4-enoyl-CoA + NAD+ <=> 5-Methyl-3-oxo-4-hexenoyl-CoA + H+ + NADH in the cytosol. 3-hydroxy-5-methylhex-4-enoyl-CoA:NAD+ oxidoreductase, encoded by SEVCU065_RS00250 or EQW00_RS03020 [WP_002438397.1] or SEVCU065_RS09060.

Glycosphingolipid metabolism
- gibberellin A1(1-) + H2O => GA2 + D-Galactose in the cytosol. Beta-Galactosidase (EC 3.2.1.23), encoded by SEVCU065_RS04240.

Arachidonic acid metabolism
- 5(S)-HPETE(1-) + 2 Reduced glutathione => 5(S)-HETE + Oxidized glutathione + H2O in the cytosol. Glutathione Peroxidase (EC 1.11.1.9), encoded by WP_001830637.1 or WP_001829502.1.

Bile acid synthesis
- H+ + NADPH + O2 + (24S)-24-hydroxycholesterol => H2O + NADP+ + (24S)-7alpha,24-dihydroxycholesterol in the cytosol. 24-Hydroxycholesterol 7Alpha-Hydroxylase (EC 1.14.13.99), encoded by SEVCU065_RS07375.
- NAD+ + 5beta-cholestane-3alpha,7alpha,26-triol <=> H+ + NADH + 3alpha,7alpha-dihydroxy-5beta-cholestan-26-al in the cytosol. Alcohol Dehydrogenase Bile Acid Biosynthesis, encoded by EQW00_RS02195 [WP_002456033.1] or SEVCU065_RS11335 or SEVCU065_RS02310.

Ubiquinone synthesis
- Protein C-Terminal S-Farnesyl-L-Cysteine + S-Adenosyl-L-methionine => Protein C-Terminal S-Farnesyl-L-Cysteine Methyl Ester + S-Adenosyl-L-homocysteine + H+ in the cytosol. S-Adenosyl-L-Methionine:Protein-C-Terminal-S-Farnesyl-L-Cysteine O-Methyltransferase (EC 2.1.1.100), encoded by EQW00_RS06195 [WP_001830827.1].

Biosynthesis of siderophore group nonribosomal peptides
- H2O + Isochorismate => 2,3-Dihydro-2,3-dihydroxybenzoate + Pyruvate in the cytosol. isochorismatase (EC 3.3.2.1), encoded by EQW00_RS04715 [WP_002457081.1].

Lipopolysaccharide biosynthesis
- CTP + 3-Deoxy-D-manno-2-octulosonate => CMP-3-deoxy-D-manno-octulosonate + Diphosphate in the cytosol. 3-deoxy-manno-octulosonate cytidylyltransferase (EC 2.7.7.38), encoded by EQW00_RS07940 [WP_001829499.1] or SEVCU065_RS05960.

Taurine and hypotaurine metabolism
- L-cysteate(1-) + H+ => CO2 + Taurine in the cytosol. 3-Sulfoalanine Carboxy-Lyase (EC 4.1.1.15, 4.1.1.29), encoded by SEVCU065_RS03710.
- L-arginine + Taurine <=> Ornithine + Taurocyamine in the cytosol. L-arginine:taurine amidinotransferase, encoded by WP_002485749.1 or SEVCU065_RS07480.

Histone phosphorylation
- Protein serine <=> [Protein]-D-serine in the cytosol. [Protein]-L-serine epimerase, encoded by racE [WP_001830094.1] or SEVCU065_RS05495.
- ATP + Protein histidine => ADP + H+ + Protein N-pros-phosphohistidine in the cytosol. ATP:protein-L-histidine N(pi)-phosphotransferase, encoded by SEVCU065_RS04815 or EQW00_RS05755 [WP_001830869.1].

Limonene and pinene degradation
- cis-2-Methyl-5-isopropylhexa-2,5-dienal + H2O + NAD+ <=> cis-2-Methyl-5-isopropylhexa-2,5-dienoic acid + 2 H+ + NADH in the cytosol. cis-2-Methyl-5-isopropylhexa-2,5-dienal dehydrogenase, encoded by SEVCU065_RS06445 or EQW00_RS07295 [WP_001831123.1].
- H2O + NAD+ + trans-2-Methyl-5-isopropylhexa-2,5-dienal <=> 2 H+ + NADH + trans-2-Methyl-5-isopropylhexa-2,5-dienoic acid in the cytosol. trans-2-Methyl-5-isopropylhexa-2,5-dienal dehydrogenase, encoded by EQW00_RS07295 [WP_001831123.1] or SEVCU065_RS06445.

Primary amine metabolism
- H2O + N-Methyl-2-oxoglutaramate <=> 2-Oxoglutarate + methylammonium in the cytosol. N-Methyl-2-oxoglutaramate methylamidohydrolase, encoded by EQW00_RS04045 [WP_002440552.1].

Nitrogen metabolism
- NADH + 2 Nitric oxide + 2 O2 => H+ + NAD+ + 2 Nitrate in the cytosol. nitric oxide dioxygenase (EC 1.14.12.17), encoded by 904324.3.1849_88.peg.
- NADPH + 2 Nitric oxide + 2 O2 => H+ + NADP+ + 2 Nitrate in the cytosol. nitric oxide dioxygenase (EC 1.14.12.17), encoded by 904324.3.1849_88.peg.

Cyanoamino acid metabolism
- (Z)-Phenylacetaldehyde oxime <=> Benzyl cyanide + H2O in the cytosol. (Z)-phenylacetaldehyde-oxime hydro-lyase, encoded by EQW00_RS07270 [WP_001831203.1] or alr [WP_002457107.1] or SEVCU065_RS08300 or EQW00_RS03815 [WP_001829764.1].

Lipoate metabolism
- ATP + Lipoate <=> lipoyl-AMP(1-) + Diphosphate in the cytosol. RE1944 (EC 2.3.1.65), encoded by SEVCU065_RS02925.

Isoquinoline alkaloid biosynthesis
- S-Adenosyl-L-methionine + Phospholipid olefinic fatty acid <=> S-Adenosyl-L-homocysteine + H+ + Phospholipid methylene fatty acid in the cytosol. S-Adenosyl-L-methionine:unsaturated-phospholipid methyltransferase, encoded by EQW00_RS06880 [WP_001831089.1] or SEVCU065_RS06875.

Others
- ATP + Dephospho-CoA + H+ <=> Adenine + 2-(5-triphosphoribosyl)-3-dephospho-CoA in the cytosol. triphosphoribosyl-dephospho-CoA synthase, encoded by SEVCU065_RS05650 or upp [WP_001829916.1] or SEVCU065_RS08135.
- H2O + Peptide-L-methionine + Oxidized thioredoxin <=> Peptide-L-methionine (R)-S-oxide + Reduced thioredoxin in the cytosol. Peptide-methionine thioredoxin-disulfide S-oxidoreductase, encoded by SEVCU065_RS07075.